One subsystem of AGORA2 Escherichia coli KTE135, a genome-scale metabolic model of Escherichia coli KTE135, version 2.01: 3 reactions and 2 genes.

- 3-Hydroxy-OPC4-CoA + NAD+ <=> 3-Oxo-OPC4-CoA + H+ + NADH in the cytosol. 3-Hydroxy-OPC4-CoA :NAD+ Oxidoreductase, encoded by A1YM_RS15660 or A1YM_RS01440.
- 3-Hydroxy-OPC6-CoA + NAD+ <=> 3-Oxo-OPC6-CoA + H+ + NADH in the cytosol. 3-Hydroxy-OPC6-CoA:NAD+ Oxidoreductase, encoded by A1YM_RS15660 or A1YM_RS01440.
- 3-Hydroxy-OPC8-CoA + NAD+ <=> 3-Oxo-OPC8-CoA + H+ + NADH in the cytosol. 3-Hydroxy-OPC8-CoA:NAD+ Oxidoreductase, encoded by A1YM_RS01440 or A1YM_RS15660.

Subsystem: Fatty acid biosynthesis